Geraniol degradation in Salmonella enterica subsp enterica serovar Newport str CVM 21550
Subsystem of AGORA2 Salmonella enterica subsp enterica serovar Newport str CVM 21550, a genome-scale metabolic model of Salmonella enterica subsp enterica serovar Newport str CVM 21550, version 2.01. It holds 4 reactions and 9 genes.

1. geranyl-diphosphate diphosphate-lyase [(3R)-linalool-forming] (GDPDPL)
   Geranyl diphosphate + H2O <-> (3R)-Linalool + Diphosphate  (cytosol)
   Genes: SEEN550_RS14490 or WP_000424187.1

2. geranial:NAD+ oxidoreductase (GRNLOR)
   H2O + NAD+ + trans-Citral <-> Geranic acid + 2 H+ + NADH  (cytosol)
   Genes: WP_001289141.1 or WP_000799940.1 or SEEN550_RS25745

3. 3-hydroxy-5-methylhex-4-enoyl-CoA:NAD+ oxidoreductase (HMHOR)
   3-Hydroxy-5-methylhex-4-enoyl-CoA + NAD+ <-> 5-Methyl-3-oxo-4-hexenoyl-CoA + H+ + NADH  (cytosol)
   Genes: SEEN550_RS07070 or SEEN550_RS23470

4. 3-hydroxy-3-(4-methylpent-3-en-1-yl)glutaryl-CoA acetate-lyase (HMPGCOAAL)
   3-Hydroxy-3-(4-methylpent-3-en-1-yl)glutaryl-CoA <-> 7-Methyl-3-oxo-6-octenoyl-CoA + Acetate  (cytosol)
   Genes: WP_001029665.1 or SEEN550_RS01740

Genes: SEEN550_RS14490, WP_000424187.1, WP_001289141.1, WP_000799940.1, SEEN550_RS25745, SEEN550_RS07070, SEEN550_RS23470, WP_001029665.1, SEEN550_RS01740